A KEGG organism pathway
Organism: Salmonella enterica subsp. enterica serovar Schwarzengrund (Prokaryotes > Bacteria > Enterobacteria > Salmonella)
Projected from a reference pathway through KEGG orthologs, so not all of it need apply to this organism.

Reactions:
  L-Methionine => S-Adenosyl-L-methionine. Orthophosphate + Diphosphate + S-Adenosyl-L-methionine <=> ATP + L-Methionine + H2O (R00177, EC 2.5.1.6). Catalysed by S-adenosylmethionine synthetase: metK (SeSA_A3263).
  cis-beta-D-Glucosyl-2-hydroxycinnamate => cis-2-Hydroxycinnamate. cis-beta-D-Glucosyl-2-hydroxycinnamate + H2O <=> cis-2-Hydroxycinnamate + D-Glucose (R04998, EC 3.2.1.21). Catalysed by beta-glucosidase: SeSA_A2404.
  3-Dehydroshikimate => 3,5-Dehydroshikimate. 3-Dehydroshikimate + NADP+ <=> 3,5-Dehydroshikimate + NADPH + H+ (R12885, EC 1.1.1.25). Catalysed by shikimate dehydrogenase: aroE (SeSA_A3598).

This pathway is Biosynthesis of various plant secondary metabolites - Salmonella enterica subsp. enterica serovar Schwarzengrund.
KEGG pathway sew00999
Class: Metabolism > Biosynthesis of other secondary metabolites
